One subsystem of GCA_900106755.1 (dienerlab/2026_strain_course), a genome-scale metabolic model of an organism or community that the file does not name: 6 reactions and 4 genes.

- ATP + 2-keto-3-deoxygluconate -> H+ + ADP + 2-Keto-3-deoxy-6-phosphogluconate in the cytosol. ATP:2-dehydro-3-deoxy-D-gluconate 6-phosphotransferase (EC 2.7.1.178, 2.7.1.45), encoded by FNNN01000005_1_63. MetaNetX MNXR97216.
- 2-Keto-3-deoxy-6-phosphogluconate <-> Pyruvate + Glyceraldehyde3-phosphate in the cytosol. 2-dehydro-3-deoxy-D-gluconate-6-phosphate D-glyceraldehyde-3-phosphate-lyase (EC 4.1.2.55, 4.1.2.14), no gene assigned. KEGG R05605; MetaNetX MNXR97897.
- 2-Dehydro-3-deoxy-D-galactonate 6-phosphate <-> Pyruvate + Glyceraldehyde3-phosphate in the cytosol. 2-dehydro-3-deoxy-D-galactonate-6-phosphate D-glyceraldehyde-3-phosphate-lyase (pyruvate-forming) (EC 4.1.2.55, 4.1.2.14), no gene assigned. KEGG R01064; MetaNetX MNXR97220.
- (2R)-2-hydroxy-4-oxopentanedioate <-> Pyruvate + Glyoxalate in the cytosol. D-4-Hydroxy-2-oxoglutarate glyoxylate-lyase (EC 4.1.1.112), encoded by FNNN01000004_1_33 or FNNN01000004_1_40.
- NAD + 2-keto-3-deoxygluconate <-> H+ + NADH + 2,5-Diketo-3-deoxy-D-gluconate in the cytosol. 2-Dehydro-3-deoxy-D-gluconate:NAD+ 5-oxidoreductase (EC 1.1.1.125), encoded by FNNN01000008_1_146. MetaNetX MNXR107048.
- ATP + 2-keto-3-deoxygluconate -> H+ + ADP + 2-Dehydro-3-deoxy-D-galactonate 6-phosphate in the cytosol. ATP:2-dehydro-3-deoxy-D-gluconate 6-phosphotransferase (EC 2.7.1.178, 2.7.1.45), encoded by FNNN01000005_1_63.

Subsystem: 3,6-anhydro-alpha-L-galactopyranose degradation